E. coli iJR904 (bioasp/meneco-pp): Lipopolysaccharide Biosynthesis / Recycling
Organism: an organism or community that the file does not name
13 reactions.
The model file names no subsystems; reactions are grouped by the subsystem or pathway that their identifiers have in BiGG, VMH, KEGG or MetaCyc, so a group may be only a fragment of its pathway.

1. D-glycero-D-manno-heptose 1,7-bisphosphate phosphatase
   D-Glycero-D-manno-heptose 1,7-bisphosphate + H2O -> D-Glycero-D-manno-heptose 1-phosphate + Phosphate  (cytosol)

2. D-glycero-D-manno-hepose 1-phosphate adenyltransferase, EC 2.7.7.70
   ATP C10H12N5O13P3 + D-Glycero-D-manno-heptose 1-phosphate + H+ -> Diphosphate + adphep-DD  (cytosol)

3. ADP-D-glycero-D-manno-heptose epimerase, EC 5.1.3.20
   adphep-DD -> adphep-LD  (cytosol)

4. 3-deoxy-manno-octulosonate-8-phosphatase, EC 3.1.3.45
   H2O + 3-Deoxy-D-manno-octulosonate 8-phosphate -> Phosphate + 3-Deoxy-D-manno-2-octulosonate  (cytosol)

5. 3-deoxy-D-manno-octulosonic acid transferase, EC 2.4.99.13
   CMP-3-deoxy-D-manno-octulosonate + KDO-lipid IV(A) -> H+ + KDO(2)-lipid IV(A) + CMP C9H12N3O8P  (cytosol)

6. Endotoxin Synthesis (lauroyl transferase), EC 2.3.1.241
   Dodecanoyl-ACP (n-C12:0ACP) + KDO(2)-lipid IV(A) -> ACP + KDO(2)-lipid IV(A) with laurate  (cytosol)

7. UDP-N-acetylglucosamine acyltransferase, EC 2.3.1.129
   (R)-3-Hydroxytetradecanoyl-[acyl-carrier protein] + UDP-N-acetyl-D-glucosamine <-> UDP-3-O-(3-hydroxytetradecanoyl)-N-acetylglucosamine + ACP  (cytosol)

8. UDP-3-O-acetylglucosamine deacetylase, EC 3.5.1.108
   H2O + UDP-3-O-(3-hydroxytetradecanoyl)-N-acetylglucosamine -> Acetate + UDP-3-O-(3-hydroxytetradecanoyl)-D-glucosamine  (cytosol)

9. Endotoxin Synthesis (myristoyl transferase), EC 2.3.1.243
   KDO(2)-lipid IV(A) with laurate + Myristoyl-ACP (n-C14:0ACP) -> KDO(2)-lipid (A) + ACP  (cytosol)

10. Endotoxin Synthesis (palmitoleoyl ACP)
   Cis-hexadec-9-enoyl-[acyl-carrier protein] (n-C16:1) + KDO(2)-lipid IV(A) -> ACP + KDO(2)-lipid IV(A) with palmitoleoyl  (cytosol)

11. UDP-sugar hydrolase, EC 3.6.1.54
   H2O + UDP-2,3-bis(3-hydroxytetradecanoyl)glucosamine -> 2,3-Bis(3-hydroxytetradecanoyl)-beta-D-glucosaminyl 1-phosphate + 2 H+ + UMP C9H11N2O9P  (cytosol)

12. Lipid A disaccaride synthase, EC 2.4.1.182
   2,3-Bis(3-hydroxytetradecanoyl)-beta-D-glucosaminyl 1-phosphate + UDP-2,3-bis(3-hydroxytetradecanoyl)glucosamine -> H+ + Lipid A Disaccharide + UDP C9H11N2O12P2  (cytosol)

13. Tetraacyldisaccharide 4'kinase, EC 2.7.1.130
   ATP C10H12N5O13P3 + Lipid A Disaccharide -> ADP C10H12N5O10P2 + 2,3,2'3'-Tetrakis(beta-hydroxymyristoyl)-D-glucosaminyl-1,6-beta-D-glucosamine 1,4'-bisphosphate + H+  (cytosol)